Path2Models BMID000000141726: Biosynthesis of vancomycin group antibiotics
Organism: Bacteroides thetaiotaomicron (strain ATCC 29148 / DSM 2079 / NCTC 10582 / E50 / VPI-5482)
1 reaction and 5 genes.
The model assigns no subsystems; reactions are grouped by the KEGG pathway of their KEGG reaction, so a group may be only a fragment of its pathway. Arrows are two-way because the pipeline did not curate directions.

1. dTDPglucose 4,6-hydro-lyase, EC 4.2.1.46
   H2O + dTDP-4-dehydro-6-deoxy-alpha-D-glucose <-> dTDP-alpha-D-glucose  (intracellular)
   Genes: BT_0466 or BT_1059 or BT_2016 or MetaCyc_GJXV_468_MONOMER or MetaCyc_GJXV_2055_MONOMER

Genes: BT_0466, BT_1059, BT_2016, MetaCyc_GJXV_468_MONOMER, MetaCyc_GJXV_2055_MONOMER